bin.7.orig (franciscozorrilla/metaGEM): Nucleotide Salvage Pathway
Organism: an organism or community that the file does not name
60 reactions and 25 genes.
The model file names no subsystems; reactions are grouped by the subsystem or pathway that their identifiers have in BiGG, VMH, KEGG or MetaCyc, so a group may be only a fragment of its pathway.

1. Adenylate kinase, EC 2.7.4.3
   AMP + ATP ⇌ 2 ADP  (cytosol)
   Genes: NODE_460_length_6370_cov_3_375139

2. Adentylate kinase (GTP), EC 2.7.4.4
   AMP + GTP ⇌ ADP + GDP  (cytosol)
   Genes: NODE_4253_length_1519_cov_3_092213 or NODE_460_length_6370_cov_3_375139

3. Adenylate cyclase, EC 4.6.1.1
   ATP → CAMP + Diphosphate  (cytosol)
   Genes: NODE_8007_length_1083_cov_2_844358

4. 3',5'-cyclic-nucleotide phosphodiesterase, EC 3.1.4.53
   CAMP + H2O → AMP + H+  (cytosol)
   Genes: NODE_6095_length_1251_cov_1_683946

5. Adenosine kinase, EC 2.7.1.74
   Adenosine + ATP → ADP + AMP + H+  (cytosol)
   Genes: NODE_460_length_6370_cov_3_375139

6. Ap4A synthetase, EC 2.7.7
   2 ATP + H+ → P1,P4-Bis(5'-adenosyl) tetraphosphate + Diphosphate  (cytosol)
   Genes: NODE_1194_length_3264_cov_3_072297

7. Ap4A hydrolase, EC 3.6.1.41
   P1,P4-Bis(5'-adenosyl) tetraphosphate + H2O → 2 ADP + 2 H+  (cytosol)
   Genes: NODE_7359_length_1132_cov_2_972145

8. ATP amine hydrolysis (spontaneous), EC 3.5.4.18
   ATP + H+ + H2O → ITP + Ammonium  (cytosol)
   Genes: none (spontaneous)

9. Adentylate kinase (ITP)
   AMP + ITP ⇌ ADP + IDP  (cytosol)
   Genes: NODE_460_length_6370_cov_3_375139

10. Nucleoside-triphosphatase (ITP), EC 3.6.1.5
   H2O + ITP → H+ + IDP + Phosphate  (cytosol)
   Genes: NODE_7474_length_1124_cov_1_664172

11. Nucleoside triphosphate pyrophosphorylase (itp), EC 3.6.1.8
   H2O + ITP → H+ + IMP + Diphosphate  (cytosol)
   Genes: NODE_2816_length_1903_cov_2_589827 or NODE_8710_length_1035_cov_2_658163 or NODE_932_length_3936_cov_3_995104

12. Cytidylate kinase (CMP), EC 2.7.4.25
   ATP + CMP ⇌ ADP + CDP  (cytosol)
   Genes: NODE_5353_length_1341_cov_2_855365 or NODE_7678_length_1108_cov_2_235518

13. Diguanylate cyclase
   2 GTP → 2 Diphosphate + Cyclic diguanosine monophosphate  (cytosol)
   Genes: NODE_1257_length_3160_cov_3_274396 or NODE_3319_length_1735_cov_2_697619 or NODE_3541_length_1684_cov_3_030080 or NODE_6095_length_1251_cov_1_683946 or NODE_7663_length_1109_cov_3_499051

14. GTP amine hydrolysis (spontaneous)
   GTP + H+ + H2O → Ammonium + XTP  (cytosol)
   Genes: none (spontaneous)

15. Nucleoside triphosphate pyrophosphorylase (xtp), EC 3.6.1.66
   H2O + XTP → H+ + Diphosphate + Xanthosine 5'-phosphate  (cytosol)
   Genes: NODE_2816_length_1903_cov_2_589827 or NODE_8710_length_1035_cov_2_658163

16. Guanine phosphoribosyltransferase, EC 2.4.2.8
   Guanine + 5-Phospho-alpha-D-ribose 1-diphosphate → GMP + Diphosphate  (cytosol)

17. Guanylate kinase (GMP:ATP), EC 2.7.4.8
   ATP + GMP ⇌ ADP + GDP  (cytosol)
   Genes: NODE_4253_length_1519_cov_3_092213

18. Hypoxanthine dehydrogenase, EC 1.17.1.4
   H2O + Hypoxanthine + NAD+ → H+ + NADH + Xanthine  (cytosol)
   Genes: NODE_2699_length_1948_cov_2_282620 or NODE_4131_length_1544_cov_2_705843

19. Xanthine dehydrogenase, EC 1.17.1.4
   H2O + NAD+ + Xanthine → H+ + NADH + Urate  (cytosol)
   Genes: NODE_2699_length_1948_cov_2_282620 or NODE_4131_length_1544_cov_2_705843

20. Xanthine phosphoribosyltransferase, EC 2.4.2.8
   5-Phospho-alpha-D-ribose 1-diphosphate + Xanthine → Diphosphate + Xanthosine 5'-phosphate  (cytosol)
   Genes: NODE_6979_length_1163_cov_1_952166

21. Linear diguanylate phosphodiesterase
   H2O + 5-Phosphoguanylyl(3->5)guanosine → 2 GMP + H+  (cytosol)

22. Nicotinate-nucleotide adenylyltransferase, EC 2.7.7.18
   ATP + H+ + Nicotinate D-ribonucleotide ⇌ Deamino-NAD+ + Diphosphate  (cytosol)
   Genes: NODE_5159_length_1370_cov_2_733840

23. Nucleoside-triphosphatase (GTP), EC 3.6.5.6
   GTP + H2O → GDP + H+ + Phosphate  (cytosol)
   Genes: NODE_7474_length_1124_cov_1_664172

24. Nucleoside-triphosphatase (CTP), EC 3.6.1.5
   CTP + H2O → CDP + H+ + Phosphate  (cytosol)
   Genes: NODE_7474_length_1124_cov_1_664172

25. Nucleoside triphosphate pyrophosphorylase (gtp), EC 3.6.1.8
   GTP + H2O → GMP + H+ + Diphosphate  (cytosol)
   Genes: NODE_932_length_3936_cov_3_995104

26. Nucleoside triphosphate pyrophosphorylase (ctp), EC 3.6.1.8
   CTP + H2O → CMP + H+ + Diphosphate  (cytosol)
   Genes: NODE_932_length_3936_cov_3_995104

27. Nucleoside triphosphate pyrophosphorylase (atp), EC 3.6.1.8
   ATP + H2O → AMP + H+ + Diphosphate  (cytosol)
   Genes: NODE_932_length_3936_cov_3_995104

28. Purine-nucleoside phosphorylase (Adenosine), EC 2.4.2.1
   Adenosine + Phosphate ⇌ Adenine + Alpha-D-Ribose 1-phosphate  (cytosol)

29. Adenine phosphoribosyltransferase, EC 2.4.2.8
   Adenine + 5-Phospho-alpha-D-ribose 1-diphosphate → AMP + Diphosphate  (cytosol)
   Genes: NODE_991_length_3757_cov_2_868179

30. Pyrimidine-nucleoside phosphorylase (uracil), EC 2.4.2.3
   Phosphate + Uridine ⇌ Alpha-D-Ribose 1-phosphate + Uracil  (cytosol)

31. Uracil phosphoribosyltransferase, EC 2.4.2.9
   5-Phospho-alpha-D-ribose 1-diphosphate + Uracil → Diphosphate + UMP  (cytosol)
   Genes: NODE_8798_length_1030_cov_2_978462

32. UMP kinase, EC 2.7.4.4
   ATP + UMP ⇌ ADP + UDP  (cytosol)
   Genes: NODE_7678_length_1108_cov_2_235518

33. Pyruvate kinase(2), EC 2.7.1.40
   H+ + Phosphoenolpyruvate + UDP → Pyruvate + UTP  (cytosol)

34. Nucleoside triphosphate pyrophosphorylase (utp), EC 3.6.1.8
   H2O + UTP → H+ + Diphosphate + UMP  (cytosol)
   Genes: NODE_932_length_3936_cov_3_995104

35. Ribonucleoside triphosphate reductase  UTP, EC 1.17.4.2
   Reduced thioredoxin + UTP → DUTP + H2O + Oxidized thioredoxin  (cytosol)
   Genes: NODE_4021_length_1565_cov_2_815894

36. Nucleoside-diphosphate kinase (ATP:dUDP), EC 2.7.4.6
   ATP + DUDP ⇌ ADP + DUTP  (cytosol)

37. Ribonucleoside-triphosphate reductase (UTP) (flavodoxin)
   UTP + Flavodoxin (reduced) - obsolete → DUTP + H2O + Flavodoxin (oxidized) - obsolete  (cytosol)
   Genes: NODE_4021_length_1565_cov_2_815894

38. Ribonucleoside-triphosphate reductase (UTP) (flavodoxin)
   2 Flavodoxin reduced + 2 H+ + UTP → DUTP + 2 Flavodoxin semi oxidized + H2O  (cytosol)
   Genes: NODE_4021_length_1565_cov_2_815894

39. Ribonucleoside triphosphate reductase  ATP, EC 1.17.4.2
   ATP + Reduced thioredoxin → DATP + H2O + Oxidized thioredoxin  (cytosol)
   Genes: NODE_4021_length_1565_cov_2_815894

40. Nucleoside triphosphate pyrophosphorylase (datp), EC 3.6.1.19
   DATP + H2O → DAMP + H+ + Diphosphate  (cytosol)
   Genes: NODE_932_length_3936_cov_3_995104

41. Deoxyadenylate kinase, EC 2.7.4.3
   ATP + DAMP ⇌ ADP + DADP  (cytosol)
   Genes: NODE_460_length_6370_cov_3_375139

42. Ribonucleoside-triphosphate reductase (ATP) (flavodoxin)
   ATP + Flavodoxin (reduced) - obsolete → DATP + H2O + Flavodoxin (oxidized) - obsolete  (cytosol)
   Genes: NODE_4021_length_1565_cov_2_815894

43. Ribonucleoside-triphosphate reductase (ATP) (flavodoxin)
   ATP + 2 Flavodoxin reduced + 2 H+ → DATP + 2 Flavodoxin semi oxidized + H2O  (cytosol)
   Genes: NODE_4021_length_1565_cov_2_815894

44. Ribonucleoside triphosphate reductase  GTP, EC 1.17.4.2
   GTP + Reduced thioredoxin → DGTP + H2O + Oxidized thioredoxin  (cytosol)
   Genes: NODE_4021_length_1565_cov_2_815894

45. Nucleoside-diphosphate kinase (ATP:dGDP), EC 2.7.4.6
   ATP + DGDP ⇌ ADP + DGTP  (cytosol)

46. Nucleoside triphosphate pyrophosphorylase (dgtp), EC 3.6.1.19
   DGTP + H2O → DGMP + H+ + Diphosphate  (cytosol)
   Genes: NODE_932_length_3936_cov_3_995104

47. Deoxyguanylate kinase (dGMP:ATP), EC 2.7.4.8
   ATP + DGMP ⇌ ADP + DGDP  (cytosol)
   Genes: NODE_4253_length_1519_cov_3_092213

48. Nucleoside triphosphate tripolyhydrolase, EC 3.1.5.1
   DGTP + H2O → Deoxyguanosine + Inorganic triphosphate  (cytosol)
   Genes: NODE_8342_length_1061_cov_1_696819

49. Ribonucleoside-triphosphate reductase (GTP) (flavodoxin)
   GTP + Flavodoxin (reduced) - obsolete → DGTP + H2O + Flavodoxin (oxidized) - obsolete  (cytosol)
   Genes: NODE_4021_length_1565_cov_2_815894

50. Ribonucleoside-triphosphate reductase (GTP) (flavodoxin)
   2 Flavodoxin reduced + GTP + 2 H+ → DGTP + 2 Flavodoxin semi oxidized + H2O  (cytosol)
   Genes: NODE_4021_length_1565_cov_2_815894

51. Ribonucleoside triphosphate reductase  CTP, EC 1.17.4.2
   CTP + Reduced thioredoxin → DCTP + H2O + Oxidized thioredoxin  (cytosol)
   Genes: NODE_4021_length_1565_cov_2_815894

52. Nucleoside triphosphate pyrophosphorylase (dctp), EC 3.6.1.65
   DCTP + H2O → DCMP + H+ + Diphosphate  (cytosol)
   Genes: NODE_932_length_3936_cov_3_995104

53. Cytidylate kinase (dCMP), EC 2.7.4.25
   ATP + DCMP ⇌ ADP + DCDP  (cytosol)
   Genes: NODE_5353_length_1341_cov_2_855365 or NODE_7678_length_1108_cov_2_235518

54. Ribonucleoside-triphosphate reductase (CTP) (flavodoxin)
   CTP + Flavodoxin (reduced) - obsolete → DCTP + H2O + Flavodoxin (oxidized) - obsolete  (cytosol)
   Genes: NODE_4021_length_1565_cov_2_815894

55. Ribonucleoside-triphosphate reductase (CTP) (flavodoxin)
   CTP + 2 Flavodoxin reduced + 2 H+ → DCTP + 2 Flavodoxin semi oxidized + H2O  (cytosol)
   Genes: NODE_4021_length_1565_cov_2_815894

56. Thymidylate synthase, EC 2.1.1.45
   DUMP + 5,10-Methylenetetrahydrofolate → 7,8-Dihydrofolate + DTMP  (cytosol)
   Genes: NODE_2886_length_1876_cov_2_292147

57. DTMP kinase, EC 2.7.4.9
   ATP + DTMP ⇌ ADP + DTDP  (cytosol)

58. Nucleoside-diphosphate kinase (ATP:dTDP), EC 2.7.4.6
   ATP + DTDP ⇌ ADP + DTTP  (cytosol)

59. Nucleoside triphosphate pyrophosphorylase (dttp), EC 3.6.1.19
   DTTP + H2O → DTMP + H+ + Diphosphate  (cytosol)
   Genes: NODE_932_length_3936_cov_3_995104

60. Uridylate kinase (dUMP), EC 2.7.4.9
   ATP + DUMP ⇌ ADP + DUDP  (cytosol)
   Genes: NODE_7678_length_1108_cov_2_235518

Genes: NODE_460_length_6370_cov_3_375139, NODE_4253_length_1519_cov_3_092213, NODE_8007_length_1083_cov_2_844358, NODE_991_length_3757_cov_2_868179, NODE_7359_length_1132_cov_2_972145, NODE_1194_length_3264_cov_3_072297, NODE_5353_length_1341_cov_2_855365, NODE_7678_length_1108_cov_2_235518, NODE_1257_length_3160_cov_3_274396, NODE_3319_length_1735_cov_2_697619, NODE_3541_length_1684_cov_3_030080, NODE_6095_length_1251_cov_1_683946, NODE_7663_length_1109_cov_3_499051, NODE_2699_length_1948_cov_2_282620, NODE_4131_length_1544_cov_2_705843, NODE_5159_length_1370_cov_2_733840, NODE_7474_length_1124_cov_1_664172, NODE_932_length_3936_cov_3_995104, NODE_2816_length_1903_cov_2_589827, NODE_8710_length_1035_cov_2_658163, NODE_8342_length_1061_cov_1_696819, NODE_4021_length_1565_cov_2_815894, NODE_2886_length_1876_cov_2_292147, NODE_8798_length_1030_cov_2_978462, NODE_6979_length_1163_cov_1_952166